A KEGG organism pathway
Organism: Listeria monocytogenes EGD-e (serotype 1/2a) (Prokaryotes > Bacteria > Bacilli > Listeria)
Genes are placed on KEGG's reference pathway by orthology. The organism may not use every step.

[Reactions]
L-Selenocysteine => L-Alanine + Hydrogen selenide. L-Selenocysteine + Reduced acceptor <=> Hydrogen selenide + L-Alanine + Acceptor (R03599, EC 4.4.1.16). Catalysed by cysteine desulfurase / selenocysteine lyase: lmo2413.
L-Selenocysteine => L-Selenocystathionine. O-Phosphorylhomoserine + L-Selenocysteine <=> L-Selenocystathionine + Orthophosphate (R04944, EC 2.5.1.48). Catalysed by cystathionine gamma-synthase: lmo1680.
L-Selenocystathionine => Selenohomocysteine. L-Selenocystathionine + H2O <=> Selenohomocysteine + Ammonia + Pyruvate (R04941, EC 4.4.1.13). Catalysed by cysteine-S-conjugate beta-lyase: lmo1679; cysteine-S-conjugate beta-lyase: lmo2370.
Selenohomocysteine => L-Selenomethionine. Selenohomocysteine + 5-Methyltetrahydropteroyltri-L-glutamate <=> L-Selenomethionine + Tetrahydropteroyltri-L-glutamate (R09365, EC 2.1.1.13, 2.1.1.14). Catalysed by 5-methyltetrahydropteroyltriglutamate--homocysteine methyltransferase: lmo1681; methionine synthase / methylenetetrahydrofolate reductase (NADH): lmo1678.
L-Selenomethionine => Selenomethionyl-tRNA(Met). ATP + L-Selenomethionine + tRNA(Met) <=> AMP + Diphosphate + Selenomethionyl-tRNA(Met) (R04773, EC 6.1.1.10). Catalysed by methionyl-tRNA synthetase: metS (lmo0177).
L-Selenocysteine => L-Selenocystathionine. O-Succinyl-L-homoserine + L-Selenocysteine <=> L-Selenocystathionine + Succinate (R04946, EC 2.5.1.48). Catalysed by cystathionine gamma-synthase: lmo1680.
Selenite => Hydrogen selenide. Hydrogen selenide + 3 NADP+ + 3 H2O <=> Selenite + 3 NADPH + 5 H+ (R03596, EC 1.8.1.9). Catalysed by thioredoxin reductase (NADPH): trxB (lmo2478).
Methylselenic acid => Methaneselenol. 2 NADPH + 2 H+ + Methylselenic acid <=> 2 NADP+ + 2 H2O + Methaneselenol (R09372, EC 1.8.1.9). Catalysed by thioredoxin reductase (NADPH): trxB.

This pathway is Selenocompound metabolism - Listeria monocytogenes EGD-e (serotype 1/2a).
KEGG pathway lmo00450
Class: Metabolism > Metabolism of other amino acids
